filtered-Reactions.tbl (DriesClose/Validation-PaRMMoSaHN): bile acid 7alpha-dehydroxylation
Organism: an organism or community that the file does not name
4 reactions and 3 genes.

1. 3alpha-Hydroxy-5beta-cholanate:NAD+ oxidoreductase (rxn02890_c0), EC 1.1.1.52
   NAD + Lithocholate ⇌ H+ + NADH + 3-Oxo-5beta-cholanate  (cytosol)
   Genes: NOEMGP_04060 or NOEMGP_14435

2. rxn43871_c0, EC 1.3.1.114
   H+ + NADH + 12-alpha-hydroxy-3 oxochol-4-enoate → NAD + (5beta,12alpha)-12-hydroxy-3-oxocholan-24-oate  (cytosol)
   Genes: NOEMGP_02280

3. 3alpha-hydroxycholanate dehydrogenase (NAD+) utilizing DCA (rxn45097_c0)
   NAD + Deoxycholate ⇌ H+ + NADH + (5beta,12alpha)-12-hydroxy-3-oxocholan-24-oate  (cytosol)
   Genes: NOEMGP_04060 or NOEMGP_14435

4. 3-dehydro-bile acid Δ4,6-reductase (rxn90082_c0), EC 1.3.1.114
   H+ + NADH + 3-oxochol-4-en-24-oate-c0 → NAD + 3-Oxo-5beta-cholanate  (cytosol)
   Genes: NOEMGP_02280